One subsystem of AGORA2 Escherichia coli O104 H4 str Ec11 4986, a genome-scale metabolic model of Escherichia coli O104 H4 str Ec11 4986, version 2.01: 1159 reactions (part 5 of 6).

reaction | equation | compartment | EC | gene rule | PMID
mannitol transport via PEP:Pyr PTS, periplasmatic | D-Mannitol [periplasm] + Phosphoenolpyruvate [cytosol] => D-Mannitol 1-phosphate [cytosol] + Pyruvate [cytosol] | several | - | - | -
3-(n-Morpholino)Propanesulfonic Acid diffusion extracellular to periplasm | 3-(n-Morpholino)Propanesulfonic Acid [extracellular space] <=> 3-(n-Morpholino)Propanesulfonic Acid [periplasm] | several | - | - | -
MOPS transport via ABC system, periplasmatic | ATP [cytosol] + Water [cytosol] + 3-(n-Morpholino)Propanesulfonic Acid [periplasm] => ADP [cytosol] + proton [cytosol] + 3-(n-Morpholino)Propanesulfonic Acid [cytosol] + hydrogenphosphate [cytosol] | several | - | - | -
Menaquinone 7 secretion, periplasmatic | Menaquinone 7 [cytosol] => Menaquinone 7 [periplasm] | several | - | - | -
Menaquinone 7 diffusion extracellular to periplasm | Menaquinone 7 [extracellular space] <=> Menaquinone 7 [periplasm] | several | - | - | -
Morphine 3-Glucuronide diffusion extracellular to periplasm | Morphine 3-Glucuronide [extracellular space] <=> Morphine 3-Glucuronide [periplasm] | several | - | - | -
Glucuronate transport in via proton symport Morphine 3-Glucuronide, periplasmatic | proton [periplasm] + Morphine 3-Glucuronide [periplasm] => proton [cytosol] + Morphine 3-Glucuronide [cytosol] | several | - | - | -
Morphine 6-Glucuronide diffusion extracellular to periplasm | Morphine 6-Glucuronide [extracellular space] <=> Morphine 6-Glucuronide [periplasm] | several | - | - | -
Glucuronate transport in via proton symport Morphine 6-Glucuronide, periplasmatic | proton [periplasm] + Morphine 6-Glucuronide [periplasm] => proton [cytosol] + Morphine 6-Glucuronide [cytosol] | several | - | - | -
beta-glucuronidase reaction product export Morphine, periplasmatic | Morphine [cytosol] => Morphine [periplasm] | several | - | - | -
Morphine diffusion extracellular to periplasm | Morphine [extracellular space] <=> Morphine [periplasm] | several | - | - | -
methanesulfonate diffusion extracellular to periplasm | methanesulfonate [extracellular space] <=> methanesulfonate [periplasm] | several | - | - | -
methanesulfonate transport via ABC system (periplasm), periplasmatic | ATP [cytosol] + Water [cytosol] + methanesulfonate [periplasm] => ADP [cytosol] + proton [cytosol] + methanesulfonate [cytosol] + hydrogenphosphate [cytosol] | several | - | - | -
Transport of Thf, Extracellular , periplasmatic | 5-Methyltetrahydrofolate [cytosol] => 5-Methyltetrahydrofolate [periplasm] | several | - | - | -
Metronidazole Beta-D-Glucuronide diffusion extracellular to periplasm | Metronidazole Beta-D-Glucuronide [extracellular space] <=> Metronidazole Beta-D-Glucuronide [periplasm] | several | - | - | -
Glucuronate transport in via proton symport Metronidazole Beta-D-Glucuronide, periplasmatic | proton [periplasm] + Metronidazole Beta-D-Glucuronide [periplasm] => proton [cytosol] + Metronidazole Beta-D-Glucuronide [cytosol] | several | - | - | -
beta-glucuronidase reaction product export Metronidazole, periplasmatic | Metronidazole [cytosol] => Metronidazole [periplasm] | several | - | - | -
Metronidazole diffusion extracellular to periplasm | Metronidazole [extracellular space] <=> Metronidazole [periplasm] | several | - | - | -
Sodium diffusion extracellular to periplasm | Sodium [extracellular space] <=> Sodium [periplasm] | several | - | - | -
Nicotinic acid transport by proton symport reversible, periplasmatic | proton [cytosol] + Nicotinate [cytosol] <=> proton [periplasm] + Nicotinate [periplasm] | several | - | - | -
Nicotinate diffusion extracellular to periplasm | Nicotinate [extracellular space] <=> Nicotinate [periplasm] | several | - | - | -
Sodium Proton Antiporter (H:Na Is 1:1), periplasmatic | proton [periplasm] + Sodium [cytosol] <=> proton [cytosol] + Sodium [periplasm] | several | - | - | -
Nicotinamide transport by proton symport reversible, periplasmatic | proton [cytosol] + Nicotinamide [cytosol] <=> proton [periplasm] + Nicotinamide [periplasm] | several | - | - | -
Nicotinamide diffusion extracellular to periplasm | Nicotinamide [extracellular space] <=> Nicotinamide [periplasm] | several | - | - | -
Nitrosochloramphenicol diffusion extracellular to periplasm | Nitrosochloramphenicol [extracellular space] <=> Nitrosochloramphenicol [periplasm] | several | - | - | -
Transport of Ammonium ion, periplasmatic | Ammonium [periplasm] <=> Ammonium [cytosol] | several | - | - | -
Ammonium diffusion extracellular to periplasm | Ammonium [extracellular space] <=> Ammonium [periplasm] | several | - | - | -
NMN diffusion extracellular to periplasm | NMN [extracellular space] <=> NMN [periplasm] | several | - | - | -
NMN permease, periplasmatic | NMN [periplasm] => NMN [cytosol] | several | - | - | -
Nitrite diffusion extracellular to periplasm | Nitrite [extracellular space] <=> Nitrite [periplasm] | several | - | - | -
nitrite transport in via proton symport, irreversible, periplasmatic | proton [periplasm] + Nitrite [periplasm] => proton [cytosol] + Nitrite [cytosol] | several | - | - | -
nitrate transport in via nitrite antiport, periplasmatic | Nitrite [cytosol] + Nitrate [periplasm] => Nitrite [periplasm] + Nitrate [cytosol] | several | - | - | -
Nitrate diffusion extracellular to periplasm | Nitrate [extracellular space] <=> Nitrate [periplasm] | several | - | - | -
nitrate transport via ABC system, periplasmatic | ATP [cytosol] + Water [cytosol] + Nitrate [periplasm] => ADP [cytosol] + proton [cytosol] + Nitrate [cytosol] + hydrogenphosphate [cytosol] | several | 3.6.3.26 | - | -
nitrate transport in via proton symport, periplasmatic | proton [periplasm] + Nitrate [periplasm] => proton [cytosol] + Nitrate [cytosol] | several | - | - | -
Nisoldipine (M5) Glucuronide diffusion extracellular to periplasm | Nisoldipine (M5) Glucuronide [extracellular space] <=> Nisoldipine (M5) Glucuronide [periplasm] | several | - | - | -
Glucuronate transport in via proton symport Nisoldipine (M5) Glucuronide, periplasmatic | proton [periplasm] + Nisoldipine (M5) Glucuronide [periplasm] => proton [cytosol] + Nisoldipine (M5) Glucuronide [cytosol] | several | - | - | -
beta-glucuronidase reaction product export Nisoldipine (M5), periplasmatic | Nisoldipine (M5) [cytosol] => Nisoldipine (M5) [periplasm] | several | - | - | -
Nisoldipine (M5) diffusion extracellular to periplasm | Nisoldipine (M5) [extracellular space] <=> Nisoldipine (M5) [periplasm] | several | - | - | -
Norverapamil Glucuronide diffusion extracellular to periplasm | Norverapamil Glucuronide [extracellular space] <=> Norverapamil Glucuronide [periplasm] | several | - | - | -
Glucuronate transport in via proton symport Norverapamil Glucuronide, periplasmatic | proton [periplasm] + Norverapamil Glucuronide [periplasm] => proton [cytosol] + Norverapamil Glucuronide [cytosol] | several | - | - | -
Norverapamil diffusion extracellular to periplasm | Norverapamil [extracellular space] <=> Norverapamil [periplasm] | several | - | - | -
Nitrazepam, Benzalin, Neozepam diffusion extracellular to periplasm | Nitrazepam, Benzalin, Neozepam [extracellular space] <=> Nitrazepam, Benzalin, Neozepam [periplasm] | several | - | - | -
N-Hydroxylated Phenacetin Glucuronide diffusion extracellular to periplasm | N-Hydroxylated Phenacetin Glucuronide [extracellular space] <=> N-Hydroxylated Phenacetin Glucuronide [periplasm] | several | - | - | -
Glucuronate transport in via proton symport N-Hydroxylated Phenacetin Glucuronide, periplasmatic | N-Hydroxylated Phenacetin Glucuronide [periplasm] + proton [periplasm] => N-Hydroxylated Phenacetin Glucuronide [cytosol] + proton [cytosol] | several | - | - | -
beta-glucuronidase reaction product export N-Hydroxylated Phenacetin, periplasmatic | N-Hydroxylated Phenacetin [cytosol] => N-Hydroxylated Phenacetin [periplasm] | several | - | - | -
N-Hydroxylated Phenacetin diffusion extracellular to periplasm | N-Hydroxylated Phenacetin [extracellular space] <=> N-Hydroxylated Phenacetin [periplasm] | several | - | - | -
O2 transport in via diffusion, periplasmatic | O2 [periplasm] => O2 [cytosol] | several | - | - | -
O2 diffusion extracellular to periplasm | O2 [extracellular space] <=> O2 [periplasm] | several | - | - | -
octadecanoate (n-C18:0) diffusion extracellular to periplasm | octadecanoate (n-C18:0) [extracellular space] <=> octadecanoate (n-C18:0) [periplasm] | several | - | - | -
Octadecanoate transport via proton symport, periplasmatic | proton [periplasm] + octadecanoate (n-C18:0) [periplasm] => proton [cytosol] + octadecanoate (n-C18:0) [cytosol] | several | - | - | -
O-Desmethylepigalantamine Glucuronide diffusion extracellular to periplasm | O-Desmethylepigalantamine Glucuronide [extracellular space] <=> O-Desmethylepigalantamine Glucuronide [periplasm] | several | - | - | -
Glucuronate transport in via proton symport O-Desmethylepigalantamine Glucuronide, periplasmatic | proton [periplasm] + O-Desmethylepigalantamine Glucuronide [periplasm] => proton [cytosol] + O-Desmethylepigalantamine Glucuronide [cytosol] | several | - | - | -
beta-glucuronidase reaction product export O-Desmethylepigalantamine, periplasmatic | O-Desmethylepigalantamine [cytosol] => O-Desmethylepigalantamine [periplasm] | several | - | - | -
O-Desmethylepigalantamine diffusion extracellular to periplasm | O-Desmethylepigalantamine [extracellular space] <=> O-Desmethylepigalantamine [periplasm] | several | - | - | -
O-Desmethylgalantamine Glucuronide diffusion extracellular to periplasm | O-Desmethylgalantamine Glucuronide [extracellular space] <=> O-Desmethylgalantamine Glucuronide [periplasm] | several | - | - | -
Glucuronate transport in via proton symport O-Desmethylgalantamine Glucuronide, periplasmatic | proton [periplasm] + O-Desmethylgalantamine Glucuronide [periplasm] => proton [cytosol] + O-Desmethylgalantamine Glucuronide [cytosol] | several | - | - | -
beta-glucuronidase reaction product export O-Desmethylgalantamine, periplasmatic | O-Desmethylgalantamine [cytosol] => O-Desmethylgalantamine [periplasm] | several | - | - | -
O-Desmethylgalantamine diffusion extracellular to periplasm | O-Desmethylgalantamine [extracellular space] <=> O-Desmethylgalantamine [periplasm] | several | - | - | -
Etravarine Monohydroxylated Glucuronide (M7) diffusion extracellular to periplasm | Etravarine Monohydroxylated Glucuronide (M7) [extracellular space] <=> Etravarine Monohydroxylated Glucuronide (M7) [periplasm] | several | - | - | -
Glucuronate transport in via proton symport Etravarine Monohydroxylated Glucuronide (M7), periplasmatic | proton [periplasm] + Etravarine Monohydroxylated Glucuronide (M7) [periplasm] => proton [cytosol] + Etravarine Monohydroxylated Glucuronide (M7) [cytosol] | several | - | - | -
beta-glucuronidase reaction product export Etravarine Monohydroxylated (M1  M2  M3), periplasmatic | Etravarine Monohydroxylated (M1, M2, M3) [cytosol] => Etravarine Monohydroxylated (M1, M2, M3) [periplasm] | several | - | - | -
Etravarine Monohydroxylated (M1, M2, M3) diffusion extracellular to periplasm | Etravarine Monohydroxylated (M1, M2, M3) [extracellular space] <=> Etravarine Monohydroxylated (M1, M2, M3) [periplasm] | several | - | - | -
Phenobarbital O-Glucuronide diffusion extracellular to periplasm | Phenobarbital O-Glucuronide [extracellular space] <=> Phenobarbital O-Glucuronide [periplasm] | several | - | - | -
Glucuronate transport in via proton symport Phenobarbital O-Glucuronide, periplasmatic | proton [periplasm] + Phenobarbital O-Glucuronide [periplasm] => proton [cytosol] + Phenobarbital O-Glucuronide [cytosol] | several | - | - | -
beta-glucuronidase reaction product export P-Hydroxyphenobarbital, periplasmatic | P-Hydroxyphenobarbital [cytosol] => P-Hydroxyphenobarbital [periplasm] | several | - | - | -
P-Hydroxyphenobarbital diffusion extracellular to periplasm | P-Hydroxyphenobarbital [extracellular space] <=> P-Hydroxyphenobarbital [periplasm] | several | - | - | -
Oxalate secretion by diffusion, periplasmatic | oxalate(2-) [cytosol] => oxalate(2-) [periplasm] | several | - | - | -
oxalate(2-) diffusion extracellular to periplasm | oxalate(2-) [extracellular space] <=> oxalate(2-) [periplasm] | several | - | - | -
phenylacetate diffusion extracellular to periplasm | phenylacetate [extracellular space] <=> phenylacetate [periplasm] | several | - | - | -
phenylacetate transport in via proton symporter, periplasmatic | proton [periplasm] + phenylacetate [periplasm] <=> proton [cytosol] + phenylacetate [cytosol] | several | - | - | -
Lead diffusion extracellular to periplasm | Lead [extracellular space] <=> Lead [periplasm] | several | - | - | -
Lead (Pb+2) ABC transporter, periplasmatic | ATP [cytosol] + Water [cytosol] + Lead [cytosol] => ADP [cytosol] + proton [cytosol] + Lead [periplasm] + hydrogenphosphate [cytosol] | several | - | - | -
p-Cresol diffusion extracellular to periplasm | p-Cresol [extracellular space] <=> p-Cresol [periplasm] | several | - | - | -
p-cresol transport via proton symport, periplasmatic | proton [periplasm] + p-Cresol [periplasm] <=> proton [cytosol] + p-Cresol [cytosol] | several | - | - | -
Protoheme diffusion extracellular to periplasm | Protoheme [extracellular space] <=> Protoheme [periplasm] | several | - | - | -
Heme transport via ABC system, periplasmatic | ATP [cytosol] + Water [cytosol] + Protoheme [periplasm] => ADP [cytosol] + proton [cytosol] + Protoheme [cytosol] + hydrogenphosphate [cytosol] | several | - | - | -
L-phenylalanine diffusion extracellular to periplasm | L-phenylalanine [extracellular space] <=> L-phenylalanine [periplasm] | several | - | - | -
L-phenylalanine transport via proton symport, periplasmatic | proton [periplasm] + L-phenylalanine [periplasm] => proton [cytosol] + L-phenylalanine [cytosol] | several | - | - | -
Transport of L-Phenylalanine  via Diffusion, periplasmatic | L-phenylalanine [periplasm] <=> L-phenylalanine [cytosol] | several | - | - | -
3-(3-Hydroxyphenyl)Propionate Glucuronide diffusion extracellular to periplasm | 3-(3-Hydroxyphenyl)Propionate Glucuronide [extracellular space] <=> 3-(3-Hydroxyphenyl)Propionate Glucuronide [periplasm] | several | - | - | -
Glucuronate transport in via proton symport 3-(3-Hydroxyphenyl)Propionate Glucuronide, periplasmatic | proton [periplasm] + 3-(3-Hydroxyphenyl)Propionate Glucuronide [periplasm] => proton [cytosol] + 3-(3-Hydroxyphenyl)Propionate Glucuronide [cytosol] | several | - | - | -
beta-glucuronidase reaction product export 3-(3-hydroxyphenyl)propionate, periplasmatic | p-hydroxyphenylpropionic acid [cytosol] => p-hydroxyphenylpropionic acid [periplasm] | several | - | - | -
p-hydroxyphenylpropionic acid diffusion extracellular to periplasm | p-hydroxyphenylpropionic acid [extracellular space] <=> p-hydroxyphenylpropionic acid [periplasm] | several | - | - | -
Phenacetin Glucuronide diffusion extracellular to periplasm | Phenacetin Glucuronide [extracellular space] <=> Phenacetin Glucuronide [periplasm] | several | - | - | -
Glucuronate transport in via proton symport Phenacetin Glucuronide, periplasmatic | proton [periplasm] + Phenacetin Glucuronide [periplasm] => proton [cytosol] + Phenacetin Glucuronide [cytosol] | several | - | - | -
Pimelate diffusion extracellular to periplasm | Pimelate [extracellular space] <=> Pimelate [periplasm] | several | - | - | -
pimelate transport via diffusion, reversible, periplasmatic | Pimelate [periplasm] <=> Pimelate [cytosol] | several | - | - | -
phosphate transport via ABC system, periplasmatic | ATP [cytosol] + Water [cytosol] + hydrogenphosphate [periplasm] => ADP [cytosol] + proton [cytosol] + 2 hydrogenphosphate [cytosol] | several | - | - | -
PIt6b irreversible, periplasmatic | proton [periplasm] + hydrogenphosphate [periplasm] => proton [cytosol] + hydrogenphosphate [cytosol] | several | - | - | -
PIt7ir, periplasmatic | 3 Sodium [periplasm] + hydrogenphosphate [periplasm] => 3 Sodium [cytosol] + hydrogenphosphate [cytosol] | several | - | - | -
hydrogenphosphate diffusion extracellular to periplasm | hydrogenphosphate [extracellular space] <=> hydrogenphosphate [periplasm] | several | - | - | -
(R)-Pantothenate diffusion extracellular to periplasm | (R)-Pantothenate [extracellular space] <=> (R)-Pantothenate [periplasm] | several | - | - | -
Pantothenate sodium symporter, periplasmatic | Sodium [periplasm] + (R)-Pantothenate [periplasm] => Sodium [cytosol] + (R)-Pantothenate [cytosol] | several | - | - | -
Propionate transport via proton symport reversible, periplasmatic | proton [cytosol] + Propionate [cytosol] <=> proton [periplasm] + Propionate [periplasm] | several | - | - | -
propionate diffusion extracellular to periplasm | Propionate [extracellular space] <=> Propionate [periplasm] | several | - | - | -
Diphosphate exporter, periplasmatic | Diphosphate [cytosol] => Diphosphate [periplasm] | several | - | - | -
Diphosphate diffusion extracellular to periplasm | Diphosphate [extracellular space] <=> Diphosphate [periplasm] | several | - | - | -
Phenylpropanoate diffusion extracellular to periplasm | Phenylpropanoate [extracellular space] <=> Phenylpropanoate [periplasm] | several | - | - | -
3-phenylpropionate transport via proton symport, reversible, periplasmatic | proton [periplasm] + Phenylpropanoate [periplasm] <=> proton [cytosol] + Phenylpropanoate [cytosol] | several | - | - | -
Probenecid Acyl Beta-D-Glucuronide diffusion extracellular to periplasm | Probenecid Acyl Beta-D-Glucuronide [extracellular space] <=> Probenecid Acyl Beta-D-Glucuronide [periplasm] | several | - | - | -
Glucuronate transport in via proton symport Probenecid Acyl Beta-D-Glucuronide, periplasmatic | proton [periplasm] + Probenecid Acyl Beta-D-Glucuronide [periplasm] => proton [cytosol] + Probenecid Acyl Beta-D-Glucuronide [cytosol] | several | - | - | -
beta-glucuronidase reaction product export Probenecid, periplasmatic | Probenecid [cytosol] => Probenecid [periplasm] | several | - | - | -
Probenecid diffusion extracellular to periplasm | Probenecid [extracellular space] <=> Probenecid [periplasm] | several | - | - | -
Prontosil Glucuronide diffusion extracellular to periplasm | Prontosil Glucuronide [extracellular space] <=> Prontosil Glucuronide [periplasm] | several | - | - | -
Glucuronate transport in via proton symport Prontosil Glucuronide, periplasmatic | proton [periplasm] + Prontosil Glucuronide [periplasm] => proton [cytosol] + Prontosil Glucuronide [cytosol] | several | - | - | -
beta-glucuronidase reaction product export Prontosil, periplasmatic | Prontosil [cytosol] => Prontosil [periplasm] | several | - | - | -
Prontosil diffusion extracellular to periplasm | Prontosil [extracellular space] <=> Prontosil [periplasm] | several | - | - | -
Propranolol Glucuronide diffusion extracellular to periplasm | Propranolol Glucuronide [extracellular space] <=> Propranolol Glucuronide [periplasm] | several | - | - | -
Glucuronate transport in via proton symport Propranolol Glucuronide, periplasmatic | proton [periplasm] + Propranolol Glucuronide [periplasm] => proton [cytosol] + Propranolol Glucuronide [cytosol] | several | - | - | -
beta-glucuronidase reaction product export Propranolol, periplasmatic | Propranolol [cytosol] => Propranolol [periplasm] | several | - | - | -
Propranolol diffusion extracellular to periplasm | Propranolol [extracellular space] <=> Propranolol [periplasm] | several | - | - | -
L-proline diffusion extracellular to periplasm | L-proline [extracellular space] <=> L-proline [periplasm] | several | - | - | -
Transport of Proline via Pat4, periplasmatic | L-proline [periplasm] <=> L-proline [cytosol] | several | - | - | -
L-proline transport via ABC system, periplasmatic | ATP [cytosol] + Water [cytosol] + L-proline [periplasm] => ADP [cytosol] + proton [cytosol] + hydrogenphosphate [cytosol] + L-proline [cytosol] | several | - | - | -
L proline transport in via proton symport, periplasmatic | proton [periplasm] + L-proline [periplasm] => proton [cytosol] + L-proline [cytosol] | several | - | - | -
Na+/Proline-L Symporter, periplasmatic | Sodium [periplasm] + L-proline [periplasm] => Sodium [cytosol] + L-proline [cytosol] | several | - | - | -
Paroxetine Mii Glucuronide diffusion extracellular to periplasm | Paroxetine Mii Glucuronide [extracellular space] <=> Paroxetine Mii Glucuronide [periplasm] | several | - | - | -
Glucuronate transport in via proton symport Paroxetine Mii Glucuronide, periplasmatic | proton [periplasm] + Paroxetine Mii Glucuronide [periplasm] => proton [cytosol] + Paroxetine Mii Glucuronide [cytosol] | several | - | - | -
beta-glucuronidase reaction product export Paroxetine Mii, periplasmatic | Paroxetine Mii [cytosol] => Paroxetine Mii [periplasm] | several | - | - | -
Paroxetine Mii diffusion extracellular to periplasm | Paroxetine Mii [extracellular space] <=> Paroxetine Mii [periplasm] | several | - | - | -
Paroxetine Mi Glucuronide diffusion extracellular to periplasm | Paroxetine Mi Glucuronide [extracellular space] <=> Paroxetine Mi Glucuronide [periplasm] | several | - | - | -
Glucuronate transport in via proton symport Paroxetine Mi Glucuronide, periplasmatic | proton [periplasm] + Paroxetine Mi Glucuronide [periplasm] => proton [cytosol] + Paroxetine Mi Glucuronide [cytosol] | several | - | - | -
beta-glucuronidase reaction product export Paroxetine Mi, periplasmatic | Paroxetine Mi [cytosol] => Paroxetine Mi [periplasm] | several | - | - | -
Paroxetine Mi diffusion extracellular to periplasm | Paroxetine Mi [extracellular space] <=> Paroxetine Mi [periplasm] | several | - | - | -
pitavastatin-glucuronide diffusion extracellular to periplasm | pitavastatin-glucuronide [extracellular space] <=> pitavastatin-glucuronide [periplasm] | several | - | - | -
Glucuronate transport in via proton symport pitavastatin-glucuronide, periplasmatic | proton [periplasm] + pitavastatin-glucuronide [periplasm] => proton [cytosol] + pitavastatin-glucuronide [cytosol] | several | - | - | -
beta-glucuronidase reaction product export pitavastatin, periplasmatic | pitavastatin [cytosol] => pitavastatin [periplasm] | several | - | - | -
pitavastatin diffusion extracellular to periplasm | pitavastatin [extracellular space] <=> pitavastatin [periplasm] | several | - | - | -
pravastatin glucuronide diffusion extracellular to periplasm | pravastatin glucuronide [extracellular space] <=> pravastatin glucuronide [periplasm] | several | - | - | -
Glucuronate transport in via proton symport pravastatin glucuronide, periplasmatic | proton [periplasm] + pravastatin glucuronide [periplasm] => proton [cytosol] + pravastatin glucuronide [cytosol] | several | - | - | -
beta-glucuronidase reaction product export pravastatin, periplasmatic | pravastatin [cytosol] => pravastatin [periplasm] | several | - | - | -
pravastatin diffusion extracellular to periplasm | pravastatin [extracellular space] <=> pravastatin [periplasm] | several | - | - | -
Pyridoxamine diffusion extracellular to periplasm | Pyridoxamine [extracellular space] <=> Pyridoxamine [periplasm] | several | - | - | -
Pyridoxamine transport via ECF transporter, periplasmatic | ATP [cytosol] + Water [cytosol] + Pyridoxamine [periplasm] => ADP [cytosol] + proton [cytosol] + hydrogenphosphate [cytosol] + Pyridoxamine [cytosol] | several | - | - | -
Pyridoxine diffusion extracellular to periplasm | Pyridoxine [extracellular space] <=> Pyridoxine [periplasm] | several | - | - | -
Pyridoxine transport via ECF transporter, periplasmatic | ATP [cytosol] + Water [cytosol] + Pyridoxine [periplasm] => ADP [cytosol] + proton [cytosol] + hydrogenphosphate [cytosol] + Pyridoxine [cytosol] | several | - | - | -
Pyridoxal diffusion extracellular to periplasm | Pyridoxal [extracellular space] <=> Pyridoxal [periplasm] | several | - | - | -
Pyridoxal transport via ECF transporter, periplasmatic | ATP [cytosol] + Water [cytosol] + Pyridoxal [periplasm] => ADP [cytosol] + proton [cytosol] + hydrogenphosphate [cytosol] + Pyridoxal [cytosol] | several | - | - | -
Lactam N-Glucuronide Of R406 diffusion extracellular to periplasm | Lactam N-Glucuronide Of R406 [extracellular space] <=> Lactam N-Glucuronide Of R406 [periplasm] | several | - | - | -
Glucuronate transport in via proton symport Lactam N-Glucuronide Of R406, periplasmatic | proton [periplasm] + Lactam N-Glucuronide Of R406 [periplasm] => proton [cytosol] + Lactam N-Glucuronide Of R406 [cytosol] | several | - | - | -
beta-glucuronidase reaction product export R406, periplasmatic | R406 [cytosol] => R406 [periplasm] | several | - | - | -
R406 diffusion extracellular to periplasm | R406 [extracellular space] <=> R406 [periplasm] | several | - | - | -
Glucuronide R529 diffusion extracellular to periplasm | Glucuronide R529 [extracellular space] <=> Glucuronide R529 [periplasm] | several | - | - | -
Glucuronate transport in via proton symport Glucuronide R529, periplasmatic | proton [periplasm] + Glucuronide R529 [periplasm] => proton [cytosol] + Glucuronide R529 [cytosol] | several | - | - | -
beta-glucuronidase reaction product export R529, periplasmatic | R529 [cytosol] => R529 [periplasm] | several | - | - | -
R529 diffusion extracellular to periplasm | R529 [extracellular space] <=> R529 [periplasm] | several | - | - | -
R788 (Fostamatinib) diffusion extracellular to periplasm | R788 (Fostamatinib) [extracellular space] <=> R788 (Fostamatinib) [periplasm] | several | - | - | -
regorafenib-N-?î?Ö-glucuronide diffusion extracellular to periplasm | regorafenib-N-ß-glucuronide [extracellular space] <=> regorafenib-N-ß-glucuronide [periplasm] | several | - | - | -
Glucuronate transport in via proton symport regorafenib-glucuronide, periplasmatic | proton [periplasm] + regorafenib-N-ß-glucuronide [periplasm] => proton [cytosol] + regorafenib-N-ß-glucuronide [cytosol] | several | - | - | -
beta-glucuronidase reaction product export regorafenib, periplasmatic | Regorafenib [cytosol] => Regorafenib [periplasm] | several | - | - | -
Regorafenib diffusion extracellular to periplasm | Regorafenib [extracellular space] <=> Regorafenib [periplasm] | several | - | - | -
Repaglinide Acyl-Beta-D-Glucuronide diffusion extracellular to periplasm | Repaglinide Acyl-Beta-D-Glucuronide [extracellular space] <=> Repaglinide Acyl-Beta-D-Glucuronide [periplasm] | several | - | - | -
Glucuronate transport in via proton symport Repaglinide Acyl-Beta-D-Glucuronide, periplasmatic | proton [periplasm] + Repaglinide Acyl-Beta-D-Glucuronide [periplasm] => proton [cytosol] + Repaglinide Acyl-Beta-D-Glucuronide [cytosol] | several | - | - | -
beta-glucuronidase reaction product export Repaglinide, periplasmatic | Repaglinide [cytosol] => Repaglinide [periplasm] | several | - | - | -
Repaglinide diffusion extracellular to periplasm | Repaglinide [extracellular space] <=> Repaglinide [periplasm] | several | - | - | -
Riboflavin diffusion extracellular to periplasm | Riboflavin [extracellular space] <=> Riboflavin [periplasm] | several | - | - | -
riboflavin transport in via proton symport reversible, periplasmatic | proton [periplasm] + Riboflavin [periplasm] <=> proton [cytosol] + Riboflavin [cytosol] | several | - | - | -
D-ribose diffusion extracellular to periplasm | D-ribose [extracellular space] <=> D-ribose [periplasm] | several | - | - | -
D-ribose transport via ABC system, periplasmatic | ATP [cytosol] + Water [cytosol] + D-ribose [periplasm] => ADP [cytosol] + proton [cytosol] + hydrogenphosphate [cytosol] + D-ribose [cytosol] | several | 3.6.3.17 | - | -
D-ribose transport out via ABC system, periplasmatic | ATP [cytosol] + Water [cytosol] + D-ribose [cytosol] => ADP [cytosol] + proton [cytosol] + hydrogenphosphate [cytosol] + D-ribose [periplasm] | several | - | - | -
L-Rhamnose diffusion extracellular to periplasm | L-Rhamnose [extracellular space] <=> L-Rhamnose [periplasm] | several | - | - | -
L-rhamnose transport via proton symport, periplasmatic | proton [periplasm] + L-Rhamnose [periplasm] <=> proton [cytosol] + L-Rhamnose [cytosol] | several | - | - | -
SKF 104557 Carbamyl Glucuronide diffusion extracellular to periplasm | SKF 104557 Carbamyl Glucuronide [extracellular space] <=> SKF 104557 Carbamyl Glucuronide [periplasm] | several | - | - | -
Glucuronate transport in via proton symport SKF 104557 Carbamyl Glucuronide, periplasmatic | proton [periplasm] + SKF 104557 Carbamyl Glucuronide [periplasm] => proton [cytosol] + SKF 104557 Carbamyl Glucuronide [cytosol] | several | - | - | -
beta-glucuronidase reaction product export SKF 104557  (N-Despropyl Ropinirole), periplasmatic | SKF 104557 (N-Despropyl Ropinirole) [cytosol] => SKF 104557 (N-Despropyl Ropinirole) [periplasm] | several | - | - | -
SKF 104557  (N-Despropyl Ropinirole) diffusion extracellular to periplasm | SKF 104557 (N-Despropyl Ropinirole) [extracellular space] <=> SKF 104557 (N-Despropyl Ropinirole) [periplasm] | several | - | - | -
SKF 96990 Glucuronide diffusion extracellular to periplasm | SKF 96990 Glucuronide [extracellular space] <=> SKF 96990 Glucuronide [periplasm] | several | - | - | -
Glucuronate transport in via proton symport SKF 96990 Glucuronide, periplasmatic | proton [periplasm] + SKF 96990 Glucuronide [periplasm] => proton [cytosol] + SKF 96990 Glucuronide [cytosol] | several | - | - | -
beta-glucuronidase reaction product export SKF 96990, periplasmatic | SKF 96990 [cytosol] => SKF 96990 [periplasm] | several | - | - | -
SKF 96990 diffusion extracellular to periplasm | SKF 96990 [extracellular space] <=> SKF 96990 [periplasm] | several | - | - | -
SKF 89124 Glucuronide diffusion extracellular to periplasm | SKF 89124 Glucuronide [extracellular space] <=> SKF 89124 Glucuronide [periplasm] | several | - | - | -
Glucuronate transport in via proton symport SKF 89124 Glucuronide, periplasmatic | proton [periplasm] + SKF 89124 Glucuronide [periplasm] => proton [cytosol] + SKF 89124 Glucuronide [cytosol] | several | - | - | -
beta-glucuronidase reaction product export Hydroxy Ropinirole, periplasmatic | Hydroxy Ropinirole [cytosol] => Hydroxy Ropinirole [periplasm] | several | - | - | -
Hydroxy Ropinirole diffusion extracellular to periplasm | Hydroxy Ropinirole [extracellular space] <=> Hydroxy Ropinirole [periplasm] | several | - | - | -
rosuvastatin-glucuronide diffusion extracellular to periplasm | rosuvastatin-glucuronide [extracellular space] <=> rosuvastatin-glucuronide [periplasm] | several | - | - | -
Glucuronate transport in via proton symport rosuvastatin-glucuronide, periplasmatic | proton [periplasm] + rosuvastatin-glucuronide [periplasm] => proton [cytosol] + rosuvastatin-glucuronide [cytosol] | several | - | - | -
beta-glucuronidase reaction product export rosuvastatin, periplasmatic | rosuvastatin [cytosol] => rosuvastatin [periplasm] | several | - | - | -
rosuvastatin diffusion extracellular to periplasm | rosuvastatin [extracellular space] <=> rosuvastatin [periplasm] | several | - | - | -
R-6-Hydroxywarfarin Glucuronate diffusion extracellular to periplasm | R-6-Hydroxywarfarin Glucuronate [extracellular space] <=> R-6-Hydroxywarfarin Glucuronate [periplasm] | several | - | - | -
Glucuronate transport in via proton symport R-6-Hydroxywarfarin Glucuronate, periplasmatic | R-6-Hydroxywarfarin Glucuronate [periplasm] + proton [periplasm] => R-6-Hydroxywarfarin Glucuronate [cytosol] + proton [cytosol] | several | - | - | -
beta-glucuronidase reaction product export R-6-Hydroxywarfarin, periplasmatic | R-6-Hydroxywarfarin [cytosol] => R-6-Hydroxywarfarin [periplasm] | several | - | - | -
R-6-Hydroxywarfarin diffusion extracellular to periplasm | R-6-Hydroxywarfarin [extracellular space] <=> R-6-Hydroxywarfarin [periplasm] | several | - | - | -
R-7-Hydroxy Warfarin Glucuronate diffusion extracellular to periplasm | R-7-Hydroxy Warfarin Glucuronate [extracellular space] <=> R-7-Hydroxy Warfarin Glucuronate [periplasm] | several | - | - | -
Glucuronate transport in via proton symport R-7-Hydroxy Warfarin Glucuronate, periplasmatic | R-7-Hydroxy Warfarin Glucuronate [periplasm] + proton [periplasm] => R-7-Hydroxy Warfarin Glucuronate [cytosol] + proton [cytosol] | several | - | - | -
beta-glucuronidase reaction product export R-7-Hydroxywarfarin, periplasmatic | R-7-Hydroxywarfarin [cytosol] => R-7-Hydroxywarfarin [periplasm] | several | - | - | -
R-7-Hydroxywarfarin diffusion extracellular to periplasm | R-7-Hydroxywarfarin [extracellular space] <=> R-7-Hydroxywarfarin [periplasm] | several | - | - | -
R-8-Hydroxywarfarin Glucuronate diffusion extracellular to periplasm | R-8-Hydroxywarfarin Glucuronate [extracellular space] <=> R-8-Hydroxywarfarin Glucuronate [periplasm] | several | - | - | -
Glucuronate transport in via proton symport R-8-Hydroxywarfarin Glucuronate, periplasmatic | R-8-Hydroxywarfarin Glucuronate [periplasm] + proton [periplasm] => R-8-Hydroxywarfarin Glucuronate [cytosol] + proton [cytosol] | several | - | - | -
beta-glucuronidase reaction product export R-8-Hydroxywarfarin, periplasmatic | R-8-Hydroxywarfarin [cytosol] => R-8-Hydroxywarfarin [periplasm] | several | - | - | -
R-8-Hydroxywarfarin diffusion extracellular to periplasm | R-8-Hydroxywarfarin [extracellular space] <=> R-8-Hydroxywarfarin [periplasm] | several | - | - | -
Salicin diffusion extracellular to periplasm | Salicin [extracellular space] <=> Salicin [periplasm] | several | - | - | -
salicin transport via PEP:Pyr PTS, periplasmatic | Phosphoenolpyruvate [cytosol] + Salicin [periplasm] => Pyruvate [cytosol] + Salicin 6-phosphate [cytosol] | several | - | - | -
D-glucitol diffusion extracellular to periplasm | D-glucitol [extracellular space] <=> D-glucitol [periplasm] | several | - | - | -
D sorbitol transport via PEPPyr PTS, periplasmatic | Phosphoenolpyruvate [cytosol] + D-glucitol [periplasm] => Pyruvate [cytosol] + D-Sorbitol 6-phosphate [cytosol] | several | - | - | -
beta-glucuronidase reaction product export Sb-611855 (Intermediate Of M3), periplasmatic | Sb-611855 (Intermediate Of M3) [cytosol] => Sb-611855 (Intermediate Of M3) [periplasm] | several | - | - | -
Sb-611855 (Intermediate Of M3) diffusion extracellular to periplasm | Sb-611855 (Intermediate Of M3) [extracellular space] <=> Sb-611855 (Intermediate Of M3) [periplasm] | several | - | - | -
beta-glucuronidase reaction product export Sb_Y (Intermediate Of M4), periplasmatic | Sb_Y (Intermediate Of M4) [cytosol] => Sb_Y (Intermediate Of M4) [periplasm] | several | - | - | -
Sb_Y (Intermediate Of M4) diffusion extracellular to periplasm | Sb_Y (Intermediate Of M4) [extracellular space] <=> Sb_Y (Intermediate Of M4) [periplasm] | several | - | - | -
SCH 488128 diffusion extracellular to periplasm | SCH 488128 [extracellular space] <=> SCH 488128 [periplasm] | several | - | - | -
Glucuronate transport in via proton symport SCH 488128, periplasmatic | proton [periplasm] + SCH 488128 [periplasm] => proton [cytosol] + SCH 488128 [cytosol] | several | - | - | -
SCH 57871 Glucuronide diffusion extracellular to periplasm | SCH 57871 Glucuronide [extracellular space] <=> SCH 57871 Glucuronide [periplasm] | several | - | - | -

Subsystem: Transport, periplasmatic